Pyruvate metabolism in Brevibacterium aurantiacum
Subsystem of KBase model GCF_001729525.1, a genome-scale metabolic model of Brevibacterium aurantiacum. It holds 9 reactions and 10 genes.
The model file names no subsystems; reactions are grouped by the subsystem or pathway that their identifiers have in BiGG, VMH, KEGG or MetaCyc, so a group may be only a fragment of its pathway.

reaction | equation | compartment | EC | gene rule | PMID
(R)-Lactate:ferricytochrome-c 2-oxidoreductase | 2 Cytochrome c3+ + D-Lactate ⇌ Pyruvate + 2 H+ + 2 Cytochrome c2+ | cytosol | 1.1.2.4 | BLSMQ_RS02325 | -
ATP:pyruvate,water phosphotransferase | H2O + ATP + Pyruvate → Phosphate + AMP + Phosphoenolpyruvate + 3 H+ | cytosol | 2.7.9.2 | BLSMQ_RS15170 | -
(R)-Lactate:NAD+ oxidoreductase | NAD + D-Lactate ⇌ NADH + Pyruvate + H+ | cytosol | 1.1.1.28 | BLSMQ_RS02325 | -
(S)-Lactate:ferricytochrome-c 2-oxidoreductase | 2 Cytochrome c3+ + L-Lactate ⇌ Pyruvate + 2 H+ + 2 Cytochrome c2+ | cytosol | 1.1.2.3 | BLSMQ_RS08010 and BLSMQ_RS17270 | -
(S)-lactaldehyde:NAD+ oxidoreductase | H2O + NAD + L-Lactaldehyde ⇌ NADH + 2 H+ + L-Lactate | cytosol | 1.2.1.-, 1.2.1.21, 1.2.1.22 | BLSMQ_RS05035 | -
acetyl-CoA:glyoxylate C-acetyltransferase (thioester-hydrolysing, carboxymethyl-forming) | H2O + Acetyl-CoA + Glyoxalate → CoA + H+ + L-Malate | cytosol | 2.3.3.9, 4.1.3.2 | BLSMQ_RS12685 and BLSMQ_RS02035 | -
(S)-Malate:(acceptor) oxidoreductase | FAD + H+ + L-Malate ⇌ Oxaloacetate + FADH2 | cytosol | 1.1.5.4 | BLSMQ_RS04145 | -
(S)-malate:NAD+ oxidoreductase (decarboxylating) | NAD + L-Malate → NADH + CO2 + Pyruvate | cytosol | 1.1.1.38, 1.1.1.39 | BLSMQ_RS02900 | -
(S)-Malate:NADP+ oxidoreductase(oxaloacetate-decarboxylating) | NADP + L-Malate → NADPH + CO2 + Pyruvate | cytosol | 1.1.1.40 | BLSMQ_RS04130 | -

Genes: BLSMQ_RS04145, BLSMQ_RS02325, BLSMQ_RS15170, BLSMQ_RS08010, BLSMQ_RS17270, BLSMQ_RS05035, BLSMQ_RS02900, BLSMQ_RS04130, BLSMQ_RS12685, BLSMQ_RS02035